FNED7-bin-5_model_KBase_model (celawson87/reverseEcology): Terpenoid backbone biosynthesis
Organism: an organism or community that the file does not name
9 reactions and 10 genes.
The model file names no subsystems; reactions are grouped by the subsystem or pathway that their identifiers have in BiGG, VMH, KEGG or MetaCyc, so a group may be only a fragment of its pathway.

- NADPH + H+ + 1-Hydroxy-2-methyl-2-butenyl 4-diphosphate → H2O + NADP + DMAPP in the cytosol_0. dimethyallyl diphosphate:NADP+ oxidoreductase (EC 1.17.1.2), encoded by FNED7-bin-5.genome.CDS.1455 or FNED7-bin-5.genome.CDS.1242.
- NADP + 2-C-methyl-D-erythritol4-phosphate ⇌ NADPH + H+ + 1-deoxy-D-xylulose5-phosphate in the cytosol_0. 1-Deoxy-D-xylulose-5-phosphate isomeroreductase (EC 1.1.1.267), encoded by FNED7-bin-5.genome.CDS.1937 or FNED7-bin-5.genome.CDS.1753.
- ATP + 4--cytidine5-diphospho-2-C-methyl-D-erythritol ⇌ ADP + H+ + 2-phospho-4--cytidine5-diphospho-2-C-methyl-D-erythritol in the cytosol_0. ATP 4 Cytidine 5 diphospho 2 C methyl D erythritol 2 phosphotransferase (EC 2.7.1.148), encoded by FNED7-bin-5.genome.CDS.2387.
- NADH + H+ + 1-Hydroxy-2-methyl-2-butenyl 4-diphosphate → H2O + NAD + DMAPP in the cytosol_0. 1-hydroxy-2-methyl-2-(E)-butenyl 4-diphosphate reductase (dmpp) (EC 1.17.1.2), encoded by FNED7-bin-5.genome.CDS.1455 or FNED7-bin-5.genome.CDS.1242.
- ATP + Mevalonic acid ⇌ ADP + H+ + 5-phosphomevalonate in the cytosol_0. ATP:(R)-mevalonate 5-phosphotransferase (EC 2.7.1.36), encoded by FNED7-bin-5.genome.CDS.2318 or FNED7-bin-5.genome.CDS.2243.
- NADH + H+ + 1-Hydroxy-2-methyl-2-butenyl 4-diphosphate → H2O + NAD + Isopentenyldiphosphate in the cytosol_0. isopentenyl diphosphate NAD oxidoreductase (EC 1.17.1.2), encoded by FNED7-bin-5.genome.CDS.1242 or FNED7-bin-5.genome.CDS.1455.
- Isopentenyldiphosphate + Farnesyldiphosphate → PPi + H+ + Geranylgeranyl diphosphate in the cytosol_0. trans trans Farnesyl diphosphate isopentenyl diphosphate farnesyltranstransferase (EC 2.5.1.29), encoded by ((FNED7-bin-5.genome.CDS.1724 or FNED7-bin-5.genome.CDS.2154)) or ((FNED7-bin-5.genome.CDS.1289)).
- Isopentenyldiphosphate + Geranyldiphosphate → PPi + H+ + Farnesyldiphosphate in the cytosol_0. Geranyl-diphosphate:isopentenyl-diphosphate geranyltrans-transferase (EC 2.5.1.10), encoded by FNED7-bin-5.genome.CDS.2154 or FNED7-bin-5.genome.CDS.1724.
- NADPH + H+ + 1-Hydroxy-2-methyl-2-butenyl 4-diphosphate → H2O + NADP + Isopentenyldiphosphate in the cytosol_0. isopentenyl-diphosphate:NAD(P)+ oxidoreductase (EC 1.17.1.2), encoded by FNED7-bin-5.genome.CDS.1455 or FNED7-bin-5.genome.CDS.1242.

Genes: FNED7-bin-5.genome.CDS.1455, FNED7-bin-5.genome.CDS.1242, FNED7-bin-5.genome.CDS.1724, FNED7-bin-5.genome.CDS.2154, FNED7-bin-5.genome.CDS.1289, FNED7-bin-5.genome.CDS.1937, FNED7-bin-5.genome.CDS.1753, FNED7-bin-5.genome.CDS.2387, FNED7-bin-5.genome.CDS.2318, FNED7-bin-5.genome.CDS.2243